Gonzalez2010_N_pharaonis_metabolism (ankueken/concordant_complexes): Exchange and demand reactions
Organism: an organism or community that the file does not name
88 reactions.

Boundary reactions, extracellular, both ways: Phosphonate (E); Glycolaldehyde (E); Hypoxanthine (E); Arsenite (E); Uridine (E); Inosine (E); Guanine (E); Uracil (E); Adenine (E); Pantothenate (E); Ferrichrome (E); Vitamin B12 (E); Adenosine-GDP-Cobinamide (E); 3-Phospho-D-Glycerate (E); Betaine (E); Formate (E); Oxalate (E); Cytosine (E); Thymine (E); L-Tyrosine (E); H2O (E); L-Asparagine (E); L-Isoleucine (E); Iron (E); CO2 (E); Oxygen (E); L-Cysteine (E); L-Proline (E); L-Glutamine (E); L-Glutamate (E); L-Alanine (E); L-Serine (E); Orthophosphate (E); Nitrate (E); L-Threonine (E); L-Aspartate (E); L-Tryptophan (E); Sulfate (E); Glycine (E); L-Histidine (E); L-Arginine (E); L-Valine (E); L-Leucine (E); L-Methionine (E); L-Phenylalanine (E); L-Lysine (E); NH3 (E); Sodium (E); Biotin (E); Cobalt (E); Potassium (E); Folate (E); Thiamin (E); Hydrogen (E); Cobamide coenzyme (E); Cl- (E); D-Glucose (E); Succinate (E); Acetate (E); D-Galactose (E); L-Ornithine (E); Fumarate (E); (S)-Malate (E); Molybdenum (E); Pyruvate (E); Hexadecanoic acid (E); Glycerol (E); Glycerol 1-phosphate (E); (R)-Lactate (E); Magnesium (E); Zinc (E); Citrate (E); H+ (E); Copper (E); L-Citrulline (E); Cadmium (E); Manganese (E); Adenosine (E); Thymidine (E); Cytidine (E); Guanosine (E); D-Ribose (E); Deoxyadenosine (E); Deoxyuridine (E); Deoxycytidine (E); Deoxyguanosine (E).

Boundary reactions, intracellular, both ways: Photon; Biomass (OD ml).